Cardiolipin Biosynthesis CL(a-13:0/a-17:0/i-17:0/i-17:0) (SMP0044496, PW045400)

Organism: Homo sapiens
Category: Disease

Summary:
Cardiolipin (CL) is an important component of the inner mitochondrial membrane where it constitutes about 20% of the total lipid composition. It is essential for the optimal function of numerous enzymes that are involved in mitochondrial energy metabolism. (Wikipedia) Cardiolipin biosynthesis occurs mainly in the mitochondria, but there also exists an alternative synthesis route for CDP-diacylglycerol that takes place in the endoplasmic reticulum. This second route may supplement this pathway. All membrane-localized enzymes are coloured dark green in the image. First, dihydroxyacetone phosphate (or glycerone phosphate) from glycolysis is used by the cytosolic enzyme glycerol-3-phosphate dehydrogenase [NAD(+)] to synthesize sn-glycerol 3-phosphate. Second, the mitochondrial outer membrane enzyme glycerol-3-phosphate acyltransferase esterifies an acyl-group to the sn-1 position of sn-glycerol 3-phosphate to form 1-acyl-sn-glycerol 3-phosphate (lysophosphatidic acid or LPA). Third, the enzyme 1-acyl-sn-glycerol-3-phosphate acyltransferase converts LPA into phosphatidic acid (PA or 1,2-diacyl-sn-glycerol 3-phosphate) by esterifying an acyl-group to the sn-2 position of the glycerol backbone. PA is then transferred to the inner mitochondrial membrane to continue cardiolipin synthesis. Fourth, magnesium-dependent phosphatidate cytidylyltransferase catalyzes the conversion of PA into CDP-diacylglycerol. Fifth, CDP-diacylglycerol--glycerol-3-phosphate 3-phosphatidyltransferase synthesizes phosphatidylglycerophosphate (PGP). Sixth, phosphatidylglycerophosphatase and protein-tyrosine phosphatase dephosphorylates PGP to form phosphatidylglycerol (PG). Last, cardiolipin synthase catalyzes the synthesis of cardiolipin by transferring a phosphatidyl group from a second CDP-diacylglycerol to PG. It requires a divalent metal cation cofactor. Newly synthesized cardiolipins undergo remodeling, a process carried out by the enzyme tafazzin. A mutated tafazzin gene disrupts this post-synthetic remodeling and causes Barth syndrome (BTHS), an X-linked human disease (PMID: 16973164). BTHS patients seem to lack acyl specificity and consequently, many potential cardiolipin species can exist (PMID: 16226238).

Steps:
1. NADH + Dihydroxyacetone phosphate + Hydrogen Ion => NAD + Glycerol 3-phosphate; enzyme: Glycerol-3-phosphate dehydrogenase [NAD(+)], cytoplasmic (GPD1)
2. Anteisotridecanoyl-CoA + Glycerol 3-phosphate => Coenzyme A + LPA(a-13:0/0:0); enzyme: Glycerol-3-phosphate acyltransferase 1, mitochondrial (GPAM)
3. Anteisoheptadecanoyl-CoA + LPA(a-13:0/0:0) => Coenzyme A + PA(a-13:0/a-17:0); enzyme: 1-acyl-sn-glycerol-3-phosphate acyltransferase epsilon (AGPAT5)
4. Cytidine triphosphate + PA(a-13:0/a-17:0) => CDP-DG(a-13:0/a-17:0) + Pyrophosphate; enzyme: Phosphatidate cytidylyltransferase 2 (CDS2); EC 2.7.7.41
5. CDP-DG(a-13:0/a-17:0) + Glycerol 3-phosphate => Cytidine monophosphate + PGP(a-13:0/a-17:0); enzyme: CDP-diacylglycerol--glycerol-3-phosphate 3-phosphatidyltransferase, mitochondrial (PGS1); EC 2.7.8.5
6. Water + PGP(a-13:0/a-17:0) => PG(a-13:0/a-17:0) + Phosphate; enzyme: Phosphatidylglycerophosphatase and protein-tyrosine phosphatase 1 (PTPMT1)
7. CDP-DG(i-17:0/i-17:0) + PG(a-13:0/a-17:0) => Cytidine monophosphate + CL(a-13:0/a-17:0/i-17:0/i-17:0); enzyme: Cardiolipin synthase (CRLS1)

Linked pathways:
Glycolysis via Dihydroxyacetone phosphate

Proteins:
Phosphatidate cytidylyltransferase 2 (CDS2, O95674); Cardiolipin synthase (CRLS1, Q9UJA2); CDP-diacylglycerol--glycerol-3-phosphate 3-phosphatidyltransferase, mitochondrial (PGS1, Q32NB8); Glycerol-3-phosphate acyltransferase 1, mitochondrial (GPAM, Q9HCL2); Glycerol-3-phosphate dehydrogenase [NAD(+)], cytoplasmic (GPD1, P21695); Phosphatidylglycerophosphatase and protein-tyrosine phosphatase 1 (PTPMT1, Q8WUK0); 1-acyl-sn-glycerol-3-phosphate acyltransferase epsilon (AGPAT5, Q9NUQ2)

Metabolites:
Anteisoheptadecanoyl-CoA; Anteisotridecanoyl-CoA; CDP-DG(a-13:0/a-17:0); CDP-DG(i-17:0/i-17:0); CL(a-13:0/a-17:0/i-17:0/i-17:0); Coenzyme A; Cytidine monophosphate; Cytidine triphosphate; Dihydroxyacetone phosphate; Glycerol 3-phosphate; Hydrogen Ion; LPA(a-13:0/0:0); NAD; NADH; PA(a-13:0/a-17:0); PG(a-13:0/a-17:0); PGP(a-13:0/a-17:0); Phosphate; Pyrophosphate; Water

References:
PMID 16678169, PMID 21173190, PMID 22409430, PMID 18238778, PMID 16460752, PMID 24549054, PMID 7772607, PMID 14702039, PMID 17974005